One subsystem of GCF_001421785 (apachecolab/GEM-Generation-Pipeline), a genome-scale metabolic model of an organism or community that the file does not name: 12 reactions and 10 genes.
The model file names no subsystems; reactions are grouped by the subsystem or pathway that their identifiers have in BiGG, VMH, KEGG or MetaCyc, so a group may be only a fragment of its pathway.

reaction | equation | compartment | EC | gene rule | PMID
Sedoheptulose 1,7-bisphosphate D-glyceraldehyde-3-phosphate-lyase | Sedoheptulose 1,7-bisphosphate ⇌ Dihydroxyacetone phosphate + D-Erythrose 4-phosphate | cytosol | 4.1.2.13 | WP_056424368.1 | -
Transaldolase | Glyceraldehyde 3-phosphate + Sedoheptulose 7-phosphate ⇌ D-Erythrose 4-phosphate + D-Fructose 6-phosphate | cytosol | 2.2.1.2 | WP_056422067.1 | -
Transketolase | D-Erythrose 4-phosphate + D-Xylulose 5-phosphate ⇌ D-Fructose 6-phosphate + Glyceraldehyde 3-phosphate | cytosol | 2.2.1.1 | WP_056424351.1 | -
Transketolase | Alpha-D-Ribose 5-phosphate + D-Xylulose 5-phosphate ⇌ Glyceraldehyde 3-phosphate + Sedoheptulose 7-phosphate | cytosol | 2.2.1.1 | WP_056424351.1 | -
Glucose 6-phosphate dehydrogenase | D-Glucose 6-phosphate + NADP+ ⇌ 6-phospho-D-glucono-1,5-lactone + H+ + NADPH | cytosol | 1.1.1.363, 1.1.1.49 | WP_082441863.1 | -
6-phosphogluconolactonase | 6-phospho-D-glucono-1,5-lactone + H2O → 6-Phospho-D-gluconate + H+ | cytosol | 3.1.1.31 | WP_056424969.1 | -
6-phosphogluconate dehydratase | 6-Phospho-D-gluconate → 2-Dehydro-3-deoxy-D-gluconate 6-phosphate + H2O | cytosol | 4.2.1.12 | WP_056424973.1 | -
2-dehydro-3-deoxy-phosphogluconate aldolase | 2-Dehydro-3-deoxy-D-gluconate 6-phosphate → Glyceraldehyde 3-phosphate + Pyruvate | cytosol | 4.1.2.14, 4.1.2.55 | WP_056424977.1 | -
Glucose 6 phosphate isomerase | D-Glucose 6-phosphate ⇌ Beta D glucose 6 phosphate | cytosol | 5.1.3.15, 5.3.1.9 | WP_056423032.1 | -
Beta-D-Glucose-6-phosphate NADP+ 1-oxoreductase | Beta D glucose 6 phosphate + NADP+ → 6-phospho-D-glucono-1,5-lactone + H+ + NADPH | cytosol | 1.1.1.363, 1.1.1.49 | WP_082441863.1 | -
Ribose-5-phosphate isomerase | Alpha-D-Ribose 5-phosphate ⇌ D-Ribulose 5-phosphate | cytosol | 5.3.1.6 | WP_056423064.1 | -
Ribulose 5-phosphate 3-epimerase | D-Ribulose 5-phosphate ⇌ D-Xylulose 5-phosphate | cytosol | 5.1.3.1 | WP_056422003.1 | -

Genes: WP_056424977.1, WP_056424973.1, WP_056424368.1, WP_082441863.1, WP_056423032.1, WP_056424969.1, WP_056422003.1, WP_056423064.1, WP_056422067.1, WP_056424351.1

Subsystem: Pentose phosphate pathway